Starch and sucrose metabolism in Gardnerella vaginalis JCP8522
Subsystem of 1261071.4 (emmamglass/bacterialvaginosis_interactions), a genome-scale metabolic model of Gardnerella vaginalis JCP8522. It holds 11 reactions and 13 genes.
The model file names no subsystems; reactions are grouped by the subsystem or pathway that their identifiers have in BiGG, VMH, KEGG or MetaCyc, so a group may be only a fragment of its pathway.
The model names genes by KEGG entries, such as gvg:HMPREF0421_20237. These are probably homologs, not this organism's own genes.

1. 1,4-alpha-D-Glucan:orthophosphate alpha-D-glucosyltransferase, EC 2.4.1.1
   Glucose-1-phosphate + Amylose <-> Starch + Phosphate  (cytosol)
   Genes: gvg:HMPREF0421_20237 or thf:MA03_05655 or gvh:HMPREF9231_0306 or gvh:HMPREF9231_0024 or gvg:HMPREF0421_21227 or gvg:HMPREF0421_21288 or gvh:HMPREF9231_1311 or gva:HMPREF0424_0610

2. Beta-Fructofuranosidase, EC 3.2.1.26
   6-Phosphosucrose + H2O <-> D-Fructose + D-glucose-6-phosphate  (cytosol)
   Genes: asg:FB03_00225

3. R06088, EC 3.2.1.20, 3.2.1.26, 3.2.1.48
   Sucrose + H2O <-> FRUCTOSE + ALPHA-D-GLUCOSE  (cytosol)
   Genes: asg:FB03_00225

4. Isomaltose 6-alpha-D-glucanohydrolase, EC 3.2.1.10
   Brachiose + H2O <-> beta-D-Glucose + ALPHA-D-GLUCOSE  (cytosol)
   Genes: gvh:HMPREF9231_0082

5. Cellobiose Glucohydrolase, EC 3.2.1.21
   CELB + H2O <-> 2 beta-D-Glucose  (cytosol)
   Genes: noa:BKM31_32915

6. 1,4-beta-D-Glucan glucohydrolase, EC 3.2.1.74
   Cellohexaose + H2O <-> Cellopentaose + ALPHA-D-GLUCOSE  (cytosol)

7. 1,4-beta-D-Glucan glucohydrolase, EC 3.2.1.74
   H2O + Cellopentaose <-> Cellotetraose + ALPHA-D-GLUCOSE  (cytosol)

8. 1,4-beta-D-Glucan glucohydrolase, EC 3.2.1.74
   Celloheptaose + H2O <-> Cellohexaose + ALPHA-D-GLUCOSE  (cytosol)

9. Hexokinase, EC 2.7.1.1, 2.7.1.4
   ATP + FRUCTOSE <-> ADP + H+ + 6-O-phosphonato-beta-D-fructofuranose  (cytosol)
   Genes: gvh:HMPREF9231_0350

10. D-Glucoside glucohydrolase, EC 3.2.1.21
   D-Glucoside + H2O <-> ROH + D-Glucose  (cytosol)
   Genes: noa:BKM31_32915

11. beta-D-Glucose 1-phosphate 1,6-phosphomutase, EC 5.4.2.6
   beta-D-Glucose 1-phosphate <-> beta-D-Glucose 6-phosphate  (cytosol)
   Genes: hqi:H9L05_16355

Genes: gvg:HMPREF0421_20237, thf:MA03_05655, gvh:HMPREF9231_0306, gvh:HMPREF9231_0024, gvg:HMPREF0421_21227, gvg:HMPREF0421_21288, gvh:HMPREF9231_1311, gva:HMPREF0424_0610, asg:FB03_00225, gvh:HMPREF9231_0082, noa:BKM31_32915, gvh:HMPREF9231_0350, hqi:H9L05_16355